# Cardiolipin Biosynthesis CL(16:1(9Z)/18:2(9Z,12Z)/18:1(9Z)/20:4(5Z,8Z,11Z,14Z)) (SMP0210279)

Organism: Homo sapiens
Category: Metabolite Pathway / Metabolic

## Reactions among these elements
1. Dihydroxyacetone phosphate + NADH => Glycerol 3-phosphate + NAD; enzyme: Glycerol-3-phosphate dehydrogenase [NAD(+)], cytoplasmic (GPD1)
2. LysoPA(16:1(9Z)/0:0) + Linoleoyl-CoA => PA(16:1(9Z)/18:2(9Z,12Z)) + Coenzyme A; enzyme: 1-Acyl-sn-glycerol-3-phosphate acyltransferase epsilon (AGPAT5)
3. Cytidine triphosphate + PA(16:1(9Z)/18:2(9Z,12Z)) => Pyrophosphate + CDP-DG(16:1(9Z)/18:2(9Z,12Z)); enzyme: Phosphatidate cytidylyltransferase 2 (CDS2)
4. CDP-DG(16:1(9Z)/18:2(9Z,12Z)) + Glycerol 3-phosphate => PGP(16:1(9Z)/18:2(9Z,12Z)) + Cytidine monophosphate; enzyme: CDP-diacylglycerol--glycerol-3-phosphate 3-phosphatidyltransferase, mitochondrial (PGS1)

## Proteins
Glycerol-3-phosphate dehydrogenase [NAD(+)], cytoplasmic (GPD1, P21695); 1-Acyl-sn-glycerol-3-phosphate acyltransferase epsilon (AGPAT5, Q9NUQ2); Phosphatidate cytidylyltransferase 2 (CDS2, O95674); CDP-diacylglycerol--glycerol-3-phosphate 3-phosphatidyltransferase, mitochondrial (PGS1, Q32NB8); Phosphatidylglycerophosphatase and protein-tyrosine phosphatase 1 (PTPMT1, Q8WUK0); Cardiolipin synthase (CRLS1, Q9UJA2); Glycerol-3-phosphate acyltransferase

## Genes in the diagram
GPAM

## Metabolites
CDP-DG(16:1(9Z)/18:2(9Z,12Z)); CDP-DG(18:1(9Z)/20:4(5Z,8Z,11Z,14Z)); Coenzyme A; Cytidine monophosphate; Cytidine triphosphate; Dihydroxyacetone phosphate; Glycerol 3-phosphate; Hydrogen Ion; Linoleoyl-CoA; LysoPA(16:1(9Z)/0:0); NAD; NADH; PA(16:1(9Z)/18:2(9Z,12Z)); PG(16:0/16:0); PGP(16:1(9Z)/18:2(9Z,12Z)); Phosphate; Pyrophosphate; Water

## Description
Cardiolipin (CL) is an important component of the inner mitochondrial membrane where it constitutes about 20% of the total lipid composition. It is essential for the optimal function of numerous enzymes that are involved in mitochondrial energy metabolism (Wikipedia). Cardiolipin biosynthesis occurs mainly in the mitochondria, but there also exists an alternative synthesis route for CDP-diacylglycerol that takes place in the endoplasmic reticulum. This second route may supplement this pathway. All membrane-localized enzymes are coloured dark green in the image. First, dihydroxyacetone phosphate (or glycerone phosphate) from glycolysis is used by the cytosolic enzyme glycerol-3-phosphate dehydrogenase [NAD(+)] to synthesize sn-glycerol 3-phosphate. Second, the mitochondrial outer membrane enzyme glycerol-3-phosphate acyltransferase esterifies an acyl-group to the sn-1 position of sn-glycerol 3-phosphate to form 1-acyl-sn-glycerol 3-phosphate (lysophosphatidic acid or LPA). Third, the enzyme 1-acyl-sn-glycerol-3-phosphate acyltransferase converts LPA into phosphatidic acid (PA or 1,2-diacyl-sn-glycerol 3-phosphate) by esterifying an acyl-group to the sn-2 position of the glycerol backbone. PA is then transferred to the inner mitochondrial membrane to continue cardiolipin synthesis. Fourth, magnesium-dependent phosphatidate cytidylyltransferase catalyzes the conversion of PA into CDP-diacylglycerol. Fifth, CDP-diacylglycerol--glycerol-3-phosphate 3-phosphatidyltransferase synthesizes phosphatidylglycerophosphate (PGP). Sixth, phosphatidylglycerophosphatase and protein-tyrosine phosphatase dephosphorylates PGP to form phosphatidylglycerol (PG). Last, cardiolipin synthase catalyzes the synthesis of cardiolipin by transferring a phosphatidyl group from a second CDP-diacylglycerol to PG. It requires a divalent metal cation cofactor.

## References
PMID 16678169, PMID 21173190, PMID 22409430, PMID 16460752, PMID 24549054, PMID 7772607, PMID 14702039, PMID 17974005